KBase model GCF_000024845.1: Alternate Carbon Metabolism
Organism: Rhodothermus marinus DSM 4252
3 reactions and 5 genes.
The model file names no subsystems; reactions are grouped by the subsystem or pathway that their identifiers have in BiGG, VMH, KEGG or MetaCyc, so a group may be only a fragment of its pathway.

- H2O + LACT <-> D-Glucose + Galactose in the cytosol. Lactose galactohydrolase (EC 3.2.1.108, 3.2.1.23), encoded by RMAR_RS05900 and RMAR_RS07375 and RMAR_RS04845 and RMAR_RS09665.
- Maltose + Maltohexaose <-> D-Glucose + Maltoheptaose in the cytosol. Amylomaltase (maltohexaose) (EC 2.4.1.25), encoded by RMAR_RS04960.
- 2 H+ + UMP + N-Acetyl-D-glucosamine1-phosphate -> H2O + UDP-N-acetylglucosamine in the cytosol. UDP-N-acetyl-D-glucosamine pyrophosphohydrolase (periplasm) (EC 3.6.1.45), no gene assigned.